Cardiolipin Biosynthesis CL(i-13:0/a-21:0/a-17:0/i-12:0) (SMP0056294, PW057212)

Organism: Homo sapiens
Category: Metabolite Pathway / Disease

Description
Cardiolipin (CL) is an important component of the inner mitochondrial membrane where it constitutes about 20% of the total lipid composition. It is essential for the optimal function of numerous enzymes that are involved in mitochondrial energy metabolism. (Wikipedia) Cardiolipin biosynthesis occurs mainly in the mitochondria, but there also exists an alternative synthesis route for CDP-diacylglycerol that takes place in the endoplasmic reticulum. This second route may supplement this pathway. All membrane-localized enzymes are coloured dark green in the image. First, dihydroxyacetone phosphate (or glycerone phosphate) from glycolysis is used by the cytosolic enzyme glycerol-3-phosphate dehydrogenase [NAD(+)] to synthesize sn-glycerol 3-phosphate. Second, the mitochondrial outer membrane enzyme glycerol-3-phosphate acyltransferase esterifies an acyl-group to the sn-1 position of sn-glycerol 3-phosphate to form 1-acyl-sn-glycerol 3-phosphate (lysophosphatidic acid or LPA). Third, the enzyme 1-acyl-sn-glycerol-3-phosphate acyltransferase converts LPA into phosphatidic acid (PA or 1,2-diacyl-sn-glycerol 3-phosphate) by esterifying an acyl-group to the sn-2 position of the glycerol backbone. PA is then transferred to the inner mitochondrial membrane to continue cardiolipin synthesis. Fourth, magnesium-dependent phosphatidate cytidylyltransferase catalyzes the conversion of PA into CDP-diacylglycerol. Fifth, CDP-diacylglycerol--glycerol-3-phosphate 3-phosphatidyltransferase synthesizes phosphatidylglycerophosphate (PGP). Sixth, phosphatidylglycerophosphatase and protein-tyrosine phosphatase dephosphorylates PGP to form phosphatidylglycerol (PG). Last, cardiolipin synthase catalyzes the synthesis of cardiolipin by transferring a phosphatidyl group from a second CDP-diacylglycerol to PG. It requires a divalent metal cation cofactor. Newly synthesized cardiolipins undergo remodeling, a process carried out by the enzyme tafazzin. A mutated tafazzin gene disrupts this post-synthetic remodeling and causes Barth syndrome (BTHS), an X-linked human disease (PMID: 16973164). BTHS patients seem to lack acyl specificity and consequently, many potential cardiolipin species can exist (PMID: 16226238).

Reactions and transport
1. NADH + Dihydroxyacetone phosphate + Hydrogen Ion => NAD + Glycerol 3-phosphate; catalysed by Glycerol-3-phosphate dehydrogenase [NAD(+)], cytoplasmic (GPD1)
2. Isotridecanoyl-CoA + Glycerol 3-phosphate => Coenzyme A + LPA(i-13:0/0:0); catalysed by Glycerol-3-phosphate acyltransferase 1, mitochondrial (GPAM)
3. LPA(i-13:0/0:0) + Anteisoheneicosanoyl-CoA => Coenzyme A + PA(i-13:0/a-21:0); catalysed by 1-acyl-sn-glycerol-3-phosphate acyltransferase epsilon (AGPAT5)
4. Cytidine triphosphate + PA(i-13:0/a-21:0) => Pyrophosphate + CDP-DG(i-13:0/a-21:0); catalysed by Phosphatidate cytidylyltransferase 2 (CDS2); EC 2.7.7.41
5. CDP-DG(i-13:0/a-21:0) + Glycerol 3-phosphate => Cytidine monophosphate + PGP(i-13:0/a-21:0); catalysed by CDP-diacylglycerol--glycerol-3-phosphate 3-phosphatidyltransferase, mitochondrial (PGS1); EC 2.7.8.5
6. PGP(i-13:0/a-21:0) + Water => PG(i-13:0/a-21:0) + Phosphate; catalysed by Phosphatidylglycerophosphatase and protein-tyrosine phosphatase 1 (PTPMT1)
7. PG(i-13:0/a-21:0) + CDP-DG(a-17:0/i-12:0) => Cytidine monophosphate + CL(i-13:0/a-21:0/a-17:0/i-12:0); catalysed by Cardiolipin synthase (CRLS1)

Linked pathways
Glycolysis via Dihydroxyacetone phosphate

Proteins
Phosphatidate cytidylyltransferase 2 (CDS2, O95674); Cardiolipin synthase (CRLS1, Q9UJA2); CDP-diacylglycerol--glycerol-3-phosphate 3-phosphatidyltransferase, mitochondrial (PGS1, Q32NB8); Glycerol-3-phosphate acyltransferase 1, mitochondrial (GPAM, Q9HCL2); Glycerol-3-phosphate dehydrogenase [NAD(+)], cytoplasmic (GPD1, P21695); Phosphatidylglycerophosphatase and protein-tyrosine phosphatase 1 (PTPMT1, Q8WUK0); 1-acyl-sn-glycerol-3-phosphate acyltransferase epsilon (AGPAT5, Q9NUQ2)

Metabolites
Anteisoheneicosanoyl-CoA; CDP-DG(a-17:0/i-12:0); CDP-DG(i-13:0/a-21:0); CL(i-13:0/a-21:0/a-17:0/i-12:0); Coenzyme A; Cytidine monophosphate; Cytidine triphosphate; Dihydroxyacetone phosphate; Glycerol 3-phosphate; Hydrogen Ion; Isotridecanoyl-CoA; LPA(i-13:0/0:0); NAD; NADH; PA(i-13:0/a-21:0); PG(i-13:0/a-21:0); PGP(i-13:0/a-21:0); Phosphate; Pyrophosphate; Water

References
PMID 16678169, PMID 21173190, PMID 22409430, PMID 18238778, PMID 16460752, PMID 24549054, PMID 7772607, PMID 14702039, PMID 17974005